1496.6008 (emmamglass/ProbioticsAndWomensHealth): Cyanoamino acid metabolism
Organism: Clostridioides difficile
5 reactions and 5 genes.
The model file names no subsystems; reactions are grouped by the subsystem or pathway that their identifiers have in BiGG, VMH, KEGG or MetaCyc, so a group may be only a fragment of its pathway.
The model names genes by KEGG entries, such as lrs:PX52LOC_04805. These are probably homologs, not this organism's own genes.

reaction | equation | compartment | EC | gene rule | PMID
alpha-Aminopropiononitrile aminohydrolase | alpha-Aminopropiononitrile + 2 H2O + H+ <-> D-Alanine + NH3 | cytosol | 3.5.5.1 | lrs:PX52LOC_04805 or cdf:CD630_28420 | -
gamma-Amino-gamma-cyanobutanoate aminohydrolase | 4-Amino-4-cyanobutanoic acid + 2 H2O <-> D-Glutamate + NH3 | cytosol | 3.5.5.1 | lrs:PX52LOC_04805 or cdf:CD630_28420 | -
(R)-Prunasin beta-D-glucohydrolase | H2O + (R)-Prunasin <-> Mandelonitrile + ALPHA-D-GLUCOSE | cytosol | 3.2.1.118 | noa:BKM31_32915 or now:GBF35_11770 | -
amygdalin beta-glucosidase | (R)-Prunasin + ALPHA-D-GLUCOSE <-> (R)-Amygdalin + H2O | cytosol | 3.2.1.117 | noa:BKM31_32915 or now:GBF35_11770 | -
(5-Glutamyl)-peptide:amino-acid 5-glutamyltransferase | L-3-Cyanoalanine + L-Glutamate <-> gamma-Glutamyl-beta-cyanoalanine + H2O | cytosol | 2.3.2.2 | cdf:CD630_15340 | -